Pathway: Biosynthesis of nucleotide sugars - Fischerella sp. NIES-3754
KEGG pathway fis01250
Organism: Fischerella sp. NIES-3754 (Prokaryotes > Bacteria > Cyanobacteriota > Fischerella)
Genes are placed on KEGG's reference pathway by orthology. The organism may not use every step.
Class: Pathway map

## UDP-MurNAc biosynthesis, Fru-6P => UDP-MurNAc (module M00995, complete in this genome)
1. D-Fructose 6-phosphate => D-Glucosamine 6-phosphate. L-Glutamine + D-Fructose 6-phosphate <=> L-Glutamate + D-Glucosamine 6-phosphate (R00768, EC 2.6.1.16). Catalysed by glutamine---fructose-6-phosphate transaminase (isomerizing): FIS3754_14550.
2. D-Glucosamine 6-phosphate => alpha-D-Glucosamine 1-phosphate. alpha-D-Glucosamine 1-phosphate <=> D-Glucosamine 6-phosphate (R02060, EC 5.4.2.10). Catalysed by phosphoglucosamine mutase: FIS3754_05390.
3. alpha-D-Glucosamine 1-phosphate => N-Acetyl-alpha-D-glucosamine 1-phosphate. Acetyl-CoA + alpha-D-Glucosamine 1-phosphate <=> CoA + N-Acetyl-alpha-D-glucosamine 1-phosphate (R05332, EC 2.3.1.157). Catalysed by bifunctional UDP-N-acetylglucosamine pyrophosphorylase / glucosamine-1-phosphate N-acetyltransferase: FIS3754_21140.
4. N-Acetyl-alpha-D-glucosamine 1-phosphate => UDP-N-acetyl-alpha-D-glucosamine. UTP + N-Acetyl-alpha-D-glucosamine 1-phosphate <=> Diphosphate + UDP-N-acetyl-alpha-D-glucosamine (R00416, EC 2.7.7.23). Catalysed by bifunctional UDP-N-acetylglucosamine pyrophosphorylase / glucosamine-1-phosphate N-acetyltransferase: FIS3754_21140.
5. UDP-N-acetyl-alpha-D-glucosamine => UDP-N-acetyl-3-(1-carboxyvinyl)-D-glucosamine. Phosphoenolpyruvate + UDP-N-acetyl-alpha-D-glucosamine <=> UDP-N-acetyl-3-(1-carboxyvinyl)-D-glucosamine + Orthophosphate (R00660, EC 2.5.1.7). Catalysed by UDP-N-acetylglucosamine 1-carboxyvinyltransferase: FIS3754_31350.
6. UDP-N-acetyl-3-(1-carboxyvinyl)-D-glucosamine => UDP-N-acetylmuramate. UDP-N-acetylmuramate + NAD+ <=> UDP-N-acetyl-3-(1-carboxyvinyl)-D-glucosamine + NADH + H+ (R03191, EC 1.3.1.98). Catalysed by UDP-N-acetylmuramate dehydrogenase: FIS3754_36580. Alternatively: UDP-N-acetylmuramate + NADP+ <=> UDP-N-acetyl-3-(1-carboxyvinyl)-D-glucosamine + NADPH + H+ (R03192, EC 1.3.1.98). Catalysed by UDP-N-acetylmuramate dehydrogenase: FIS3754_36580.

## UDP-Glc biosynthesis, Glc => UDP-Glc (module M00549, complete in this genome)
1. alpha-D-Glucose => alpha-D-Glucose 6-phosphate. ATP + alpha-D-Glucose <=> ADP + alpha-D-Glucose 6-phosphate (R01786, EC 2.7.1.2). Catalysed by glucokinase: FIS3754_48500; glucokinase: FIS3754_12540, FIS3754_33370. Alternatively: Polyphosphate + alpha-D-Glucose <=> Polyphosphate + alpha-D-Glucose 6-phosphate (R02189, EC 2.7.1.63). Catalysed by polyphosphate glucokinase: FIS3754_25110.
2. alpha-D-Glucose 6-phosphate => D-Glucose 1-phosphate. D-Glucose 1-phosphate <=> alpha-D-Glucose 6-phosphate (R00959, EC 5.4.2.2). Catalysed by phosphoglucomutase: FIS3754_30380.
3. D-Glucose 1-phosphate => UDP-glucose. UTP + D-Glucose 1-phosphate <=> Diphosphate + UDP-glucose (R00289, EC 2.7.7.9). Catalysed by UTP--glucose-1-phosphate uridylyltransferase: FIS3754_33200; UTP---glucose-1-phosphate uridylyltransferase: FIS3754_34260.

## dTDP-L-Rha biosynthesis, Glc-1P => dTDP-L-Rha (module M00793, complete in this genome)
1. D-Glucose 1-phosphate => dTDP-glucose. dTTP + D-Glucose 1-phosphate <=> Diphosphate + dTDP-glucose (R02328, EC 2.7.7.24). Catalysed by glucose-1-phosphate thymidylyltransferase: FIS3754_07220, FIS3754_11120.
2. dTDP-glucose => dTDP-4-oxo-6-deoxy-D-glucose. dTDP-glucose <=> dTDP-4-oxo-6-deoxy-D-glucose + H2O (R06513, EC 4.2.1.46). Catalysed by dTDP-glucose 4,6-dehydratase: FIS3754_28690.
3. dTDP-4-oxo-6-deoxy-D-glucose <=> dTDP-4-dehydro-beta-L-rhamnose (R06514, EC 5.1.3.13). Catalysed by dTDP-4-dehydrorhamnose 3,5-epimerase: FIS3754_11110, FIS3754_46060.
4. dTDP-4-dehydro-beta-L-rhamnose => dTDP-L-rhamnose. dTDP-L-rhamnose + NADP+ <=> dTDP-4-dehydro-beta-L-rhamnose + NADPH + H+ (R02777, EC 1.1.1.133). Catalysed by dTDP-4-dehydrorhamnose reductase: FIS3754_11100, FIS3754_42330.

## GDP-Man biosynthesis, Fru-6P => GDP-Man (module M01000, complete in this genome)
1. D-Fructose 6-phosphate <=> D-Mannose 6-phosphate. D-Mannose 6-phosphate <=> D-Fructose 6-phosphate (R00772, EC 5.3.1.8). Catalysed by mannose-6-phosphate isomerase: FIS3754_01980, FIS3754_35300.
2. D-Mannose 6-phosphate <=> D-Mannose 1-phosphate (R01818, EC 5.4.2.8). Catalysed by mannose-1-phosphate guanylyltransferase / phosphomannomutase: FIS3754_27460.
3. D-Mannose 1-phosphate => GDP-mannose. GTP + D-Mannose 1-phosphate <=> Diphosphate + GDP-mannose (R00885, EC 2.7.7.13). Catalysed by mannose-1-phosphate guanylyltransferase: FIS3754_34260; mannose-1-phosphate guanylyltransferase: FIS3754_26340; mannose-1-phosphate guanylyltransferase / phosphomannomutase: FIS3754_27460.

## GDP-L-Fuc biosynthesis, GDP-Man => GDP-L-Fuc (module M01016, complete in this genome)
1. GDP-mannose => GDP-4-dehydro-6-deoxy-D-mannose. GDP-mannose <=> GDP-4-dehydro-6-deoxy-D-mannose + H2O (R00888, EC 4.2.1.47). Catalysed by GDPmannose 4,6-dehydratase: FIS3754_21500, FIS3754_41840.
2. GDP-4-dehydro-6-deoxy-D-mannose => GDP-L-fucose. GDP-L-fucose + NADP+ <=> GDP-4-dehydro-6-deoxy-D-mannose + NADPH + H+ (R05692, EC 1.1.1.271). Catalysed by GDP-L-fucose synthase: FIS3754_21490.

## UDP-Galf biosynthesis, UDP-Glc => UDP-Galf (module M01004, complete in this genome)
1. UDP-glucose <=> UDP-alpha-D-galactose (R00291, EC 5.1.3.2). Catalysed by UDP-glucose 4-epimerase: FIS3754_34380.
2. UDP-alpha-D-galactose <=> UDP-alpha-D-galactofuranose (R00505, EC 5.4.99.9). Catalysed by UDP-galactopyranose mutase: FIS3754_16960.

## UDP-Xyl/L-Ara biosynthesis, UDP-Glc => UDP-Xyl => UDP-L-Ala (module M00997, partly present)
1. UDP-glucose => UDP-glucuronate. UDP-glucose + H2O + 2 NAD+ <=> UDP-glucuronate + 2 NADH + 2 H+ (R00286, EC 1.1.1.22). Catalysed by UDPglucose 6-dehydrogenase: FIS3754_14580.
2. UDP-glucuronate => UDP-D-xylose. UDP-glucuronate <=> UDP-D-xylose + CO2 (R01384, EC 4.1.1.35). Catalysed by UDP-glucuronate decarboxylase: FIS3754_14590.
3. UDP-D-xylose <=> UDP-L-arabinose. Reaction R01473. No gene is listed for this step.

## Further reactions
  D-Glucose 1-phosphate => CDP-glucose. CTP + D-Glucose 1-phosphate <=> Diphosphate + CDP-glucose (R00956, EC 2.7.7.33). Catalysed by glucose-1-phosphate cytidylyltransferase: FIS3754_46030.
  1,6-Anhydro-N-acetyl-beta-muramate => N-Acetylmuramic acid 6-phosphate. ATP + 1,6-Anhydro-N-acetyl-beta-muramate + H2O <=> ADP + N-Acetylmuramic acid 6-phosphate (R12755, EC 2.7.1.170). Catalysed by anhydro-N-acetylmuramic acid kinase: FIS3754_09410.
  alpha-D-Galactose => alpha-D-Galactose 1-phosphate. ATP + alpha-D-Galactose <=> ADP + alpha-D-Galactose 1-phosphate (R01092, EC 2.7.1.6). Catalysed by galactokinase: FIS3754_33190.
  UDP-N-acetyl-alpha-D-glucosamine <=> UDP-N-acetyl-D-mannosamine (R00420, EC 5.1.3.14). Catalysed by UDP-N-acetylglucosamine 2-epimerase (non-hydrolysing): FIS3754_17200.
  D-Glucose 1-phosphate => ADP-glucose. ATP + D-Glucose 1-phosphate <=> Diphosphate + ADP-glucose (R00948, EC 2.7.7.27). Catalysed by glucose-1-phosphate adenylyltransferase: FIS3754_44090.
  alpha-D-Glucose 6-phosphate <=> D-Fructose 6-phosphate (R13199, EC 5.3.1.9). Catalysed by glucose-6-phosphate isomerase: FIS3754_00780.
  UDP-glucose => UDP-6-sulfoquinovose. UDP-glucose + Sulfite <=> UDP-6-sulfoquinovose + H2O (R05775, EC 3.13.1.1). Catalysed by UDP-sulfoquinovose synthase: FIS3754_38000.
  UDP-L-arabinose <=> UDP-L-arabinofuranose (R09009, EC 5.4.99.9). Catalysed by UDP-galactopyranose mutase: FIS3754_16960.
  D-Fructose => D-Fructose 6-phosphate. ATP + D-Fructose <=> ADP + D-Fructose 6-phosphate (R00760, EC 2.7.1.4). Catalysed by fructokinase: FIS3754_40870.

## Modules complete in this genome
  UDP-Glc biosynthesis, Glc => UDP-Glc (M00549)
  dTDP-L-Rha biosynthesis, Glc-1P => dTDP-L-Rha (M00793)
  UDP-GlcNAc biosynthesis, prokaryotes, Fru-6P => UDP-GlcNAc (M00909)
  UDP-MurNAc biosynthesis, Fru-6P => UDP-MurNAc (M00995)
  GDP-L-Fuc biosynthesis, GDP-Man => GDP-L-Fuc (M01016)
  UDP-Galf biosynthesis, UDP-Glc => UDP-Galf (M01004)
  GDP-Man biosynthesis, Fru-6P => GDP-Man (M01000)
